Organism: Rattus norvegicus
Category: Metabolic

Description
A triglyceride (TG, triacylglycerol, TAG, or triacylglyceride) is an ester derived from glycerol and three fatty acids. Triglycerides are the main constituents of body fat in humans and other animals, as well as vegetable fat. They are also present in the blood to enable the bidirectional transference of adipose fat and blood glucose from the liver, and are a major component of human skin oils (Wikipedia). De novo biosynthesis of triglycerides is also known as the phosphatidic acid pathway, and it is mainly associated with the liver and adipose tissue. All membrane-localized enzymes are coloured dark green in the image. First, dihydroxyacetone phosphate (or glycerone phosphate) from glycolysis is used by the cytosolic enzyme glycerol-3-phosphate dehydrogenase [NAD(+)] to synthesize sn-glycerol 3-phosphate. Second, the mitochondrial outer membrane enzyme glycerol-3-phosphate acyltransferase esterifies an acyl-group to the sn-1 position of sn-glycerol 3-phosphate to form 1-acyl-sn-glycerol 3-phosphate (lysophosphatidic acid or LPA). The next three steps are localized to the endoplasmic reticulum membrane. The enzyme 1-acyl-sn-glycerol-3-phosphate acyltransferase converts LPA into phosphatidic acid (1,2-diacyl-sn-glycerol 3-phosphate) by esterifying an acyl-group to the sn-2 position of the glycerol backbone. Next, magnesium-dependent phosphatidate phosphatase catalyzes the conversion of phosphatidic acid into diacylglycerol. Last, the enzyme diacylglycerol O-acyltransferase synthesizes triacylglycerol from diacylglycerol and a fatty acyl-CoA.

Reactions and transport
1. NADH + Dihydroxyacetone phosphate + Hydrogen Ion => NAD + Glycerol 3-phosphate; catalysed by Glycerol-3-phosphate dehydrogenase [NAD(+)], cytoplasmic (Gpd1l)
2. Glycerol 3-phosphate + Adrenoyl-CoA => Coenzyme A + LPA(22:4(7Z,10Z,13Z,16Z)/0:0); catalysed by Glycerol-3-phosphate acyltransferase 2, mitochondrial (Gpat2)
3. Transport: LPA(22:4(7Z,10Z,13Z,16Z)/0:0) [Mitochondrial Outer Membrane] => LPA(22:4(7Z,10Z,13Z,16Z)/0:0) [Endoplasmic Reticulum Membrane]
4. Docosahexaenoyl-CoA + LPA(22:4(7Z,10Z,13Z,16Z)/0:0) => Coenzyme A + PA(22:4(7Z,10Z,13Z,16Z)/22:6(4Z,7Z,10Z,13Z,16Z,19Z)); catalysed by 1-acylglycerol-3-phosphate O-acyltransferase 1
5. PA(22:4(7Z,10Z,13Z,16Z)/22:6(4Z,7Z,10Z,13Z,16Z,19Z)) + Water => DG(22:4(7Z,10Z,13Z,16Z)/22:6(4Z,7Z,10Z,13Z,16Z,19Z)/0:0) + Phosphate; catalysed by Lipin 2
6. Docosahexaenoyl-CoA + DG(22:4(7Z,10Z,13Z,16Z)/22:6(4Z,7Z,10Z,13Z,16Z,19Z)/0:0) => Coenzyme A + TG(22:4(7Z,10Z,13Z,16Z)/22:6(4Z,7Z,10Z,13Z,16Z,19Z)/22:6(4Z,7Z,10Z,13Z,16Z,19Z)); catalysed by Diacylglycerol O-acyltransferase (Dgat1)

Linked pathways
Glycolysis via Dihydroxyacetone phosphate

Proteins
Glycerol-3-phosphate dehydrogenase [NAD(+)] (Gpd1l, D3ZAP9); Glycerol-3-phosphate acyltransferase 2, mitochondrial (Gpat2, D3ZI76); 1-acylglycerol-3-phosphate O-acyltransferase 1; Lipin 2; Diacylglycerol O-acyltransferase 1 (Dgat1, Q9ERM3)

Metabolites
Adrenoyl-CoA; Coenzyme A; DG(22:4(7Z,10Z,13Z,16Z)/22:6(4Z,7Z,10Z,13Z,16Z,19Z)/0:0); Dihydroxyacetone phosphate; Docosahexaenoyl-CoA; Glycerol 3-phosphate; Hydrogen Ion; LPA(22:4(7Z,10Z,13Z,16Z)/0:0); NAD; NADH; PA(22:4(7Z,10Z,13Z,16Z)/22:6(4Z,7Z,10Z,13Z,16Z,19Z)); Phosphate; TG(22:4(7Z,10Z,13Z,16Z)/22:6(4Z,7Z,10Z,13Z,16Z,19Z)/22:6(4Z,7Z,10Z,13Z,16Z,19Z)); Water

Pathway: De Novo Triacylglycerol Biosynthesis TG(22:4(7Z,10Z,13Z,16Z)/22:6(4Z,7Z,10Z,13Z,16Z,19Z)/22:6(4Z,7Z,10Z,13Z,16Z,19Z)) (SMP0092384, PW093405)